One subsystem of AUG25_reduced_model_CF_ZeLa_P6_Bio17 (LewisLabUCSD/iCHO3K), a genome-scale metabolic model of an organism or community that the file does not name: 99 reactions.

Boundary reactions, extracellular space, leaves the system: 7,8-dihydrobiopterin; 5-s-cysteinylglycine dopa; n-acetylneuraminate; keto-phenylpyruvate; 5beta-cholestane-3alpha,7alpha,26-triol; 2 hydroxybutyrate c4h7o3; 2-hydroxyphenylacetate; 3,4-dihydroxyphenylethyleneglycol; 3',5'-cyclic gmp; 4-aminobutanoate; 4-aminobutanal; 5-oxoproline; acetate; Acetone; n-acetyl-d-glucosamine; 1-alkyl 2-lysoglycerol 3-phosphocholine; beta-alanine; bilirubin beta-diglucuronide; (5z,9e,14z)-(8xi,11r,12s)-11,12-epoxy-8-hydroxyicosa-5,9,14-trienoate; camp c10h11n5o6p; spermine dialdehyde; spermidine dialdehyde; citrate; carbon monoxide; creatine cytosol; cytosine; chondroitin sulfate e (galnac4,6dis-glca) proteoglycan; deoxycytidine; deoxyguanosine; deoxyuridine; formate; (gal)4 (glc)1 (glcnac)2 (lfuc)1 (cer)1 (14); galactitol; d-glucuronate; l-glutamate(1-); glycine; (s)-glycerate; oxidized glutathione; guanine; apoa1; lactose-6p; galactosylglycerol; prostaglandin a2; hypoxanthine; l-iduronate; indole 3 acetate c10h8no2; (r)-lactate; (s)-lactate; l-cystine; 9-o-acetylated gd3; oxalate; 1-alkyl 2-acteylglycerol 3-phosphocholine; 5-phospho-alpha-d-ribose 1-diphosphate; ubiquinone-10; (s)-3-sulfonatolactate(2-); thymine c5h6n2o2; thiosulfate; ump c9h11n2o9p; uracil; urate c5h4n4o3; omega hydroxy dodecanoate (n-c12:0); omega hydroxy tetradecanoate (n-c14:0); choline c5h14no; cholate c; n(1)-acetylspermidine; 11-cis-eicosenoate; 5-s-glutathionyl-dopamine; 18r-hydroxy-5z,8z,11z,14z,16e-eicosapentaenoic acid; trans-delta-2-heptadecanoic acid.

Boundary reactions, extracellular space, both ways: trans 4 hydroxy l proline c5h9no3; l-alanine; (r)-3-hydroxybutanoate; ethanol; proton; h2o; bicarbonate; o2; phosphate; sulfate.

Boundary reactions, extracellular space, enters the system: l-argininium(1+); l-asparagine; l-aspartate(1-); l-cysteine; d-glucose; l-glutamine; l-histidine; l-isoleucine; l-leucine; l-lysinium(1+); l-methionine; ammonium; l-phenylalanine; l-proline; pyruvate; l-serine; l-threonine; l-tryptophan; l-tyrosine; l-valine.

Subsystem: EXTRACELLULAR EXCHANGE